Pathway: Nucleotide metabolism - Chlamydia pecorum E58
KEGG pathway cpm01232
Organism: Chlamydia pecorum E58 (Prokaryotes > Bacteria > Chlamydiota > Chlamydia)
Genes are placed on KEGG's reference pathway by orthology. The organism may not use every step.
Class: Pathway map

## Deoxyribonucleotide biosynthesis, ADP/GDP/CDP/UDP => dATP/dGTP/dCTP/dUTP (module M00053, complete in this genome)
Step 1: ADP => dADP. dADP + Thioredoxin disulfide + H2O <=> Thioredoxin + ADP (R02017, EC 1.17.4.1). Catalysed by ribonucleoside-diphosphate reductase alpha chain: nrdA (G5S_0053); ribonucleoside-diphosphate reductase beta chain: G5S_0052.
Step 2: dADP <=> dATP. ATP + dADP <=> ADP + dATP (R01137, EC 2.7.4.6). Catalysed by nucleoside-diphosphate kinase: ndk (G5S_0429).
Step 3: New starting compound: GDP => dGDP. dGDP + Thioredoxin disulfide + H2O <=> GDP + Thioredoxin (R02019, EC 1.17.4.1). Catalysed by ribonucleoside-diphosphate reductase alpha chain: nrdA; ribonucleoside-diphosphate reductase beta chain: G5S_0052.
Step 4: dGDP <=> dGTP. ATP + dGDP <=> ADP + dGTP (R01857, EC 2.7.4.6). Catalysed by nucleoside-diphosphate kinase: ndk.
Step 5: New starting compound: CDP => dCDP. dCDP + Thioredoxin disulfide + H2O <=> Thioredoxin + CDP (R02024, EC 1.17.4.1). Catalysed by ribonucleoside-diphosphate reductase alpha chain: nrdA; ribonucleoside-diphosphate reductase beta chain: G5S_0052.
Step 6: dCDP <=> dCTP. ATP + dCDP <=> ADP + dCTP (R02326, EC 2.7.4.6). Catalysed by nucleoside-diphosphate kinase: ndk.
Step 7: New starting compound: UDP <=> dUDP. dUDP + Thioredoxin disulfide + H2O <=> Thioredoxin + UDP (R02018, EC 1.17.4.1). Catalysed by ribonucleoside-diphosphate reductase alpha chain: nrdA; ribonucleoside-diphosphate reductase beta chain: G5S_0052.
Step 8: dUDP <=> dUTP. ATP + dUDP <=> ADP + dUTP (R02331, EC 2.7.4.6). Catalysed by nucleoside-diphosphate kinase: ndk.

## Guanine ribonucleotide biosynthesis, IMP => GDP,GTP (module M00050, complete in this genome)
Step 1: IMP => Xanthosine 5'-phosphate. IMP + NAD+ + H2O <=> Xanthosine 5'-phosphate + NADH + H+ (R01130, EC 1.1.1.205). Catalysed by IMP dehydrogenase: G5S_0926.
Step 2: Xanthosine 5'-phosphate => GMP. ATP + Xanthosine 5'-phosphate + Ammonia <=> AMP + Diphosphate + GMP (R01230, EC 6.3.5.2). Catalysed by GMP synthase (glutamine-hydrolysing): guaA (G5S_0927). Alternatively: ATP + Xanthosine 5'-phosphate + L-Glutamine + H2O <=> AMP + Diphosphate + GMP + L-Glutamate (R01231, EC 6.3.5.2). Catalysed by GMP synthase (glutamine-hydrolysing): guaA.
Step 3: GMP <=> GDP. ATP + GMP <=> ADP + GDP (R00332, EC 2.7.4.8). Catalysed by guanylate kinase: gmk (G5S_1027).
Step 4: GDP <=> GTP. ATP + GDP <=> ADP + GTP (R00330, EC 2.7.4.6). Catalysed by nucleoside-diphosphate kinase: ndk.

## Pyrimidine ribonucleotide biosynthesis, UMP => UDP/UTP,CDP/CTP (module M00052, complete in this genome)
Step 1: UMP <=> UDP. ATP + UMP <=> ADP + UDP (R00158, EC 2.7.4.22). Catalysed by uridylate kinase: pyrH (G5S_0349).
Step 2: UDP <=> UTP. ATP + UDP <=> ADP + UTP (R00156, EC 2.7.4.6). Catalysed by nucleoside-diphosphate kinase: ndk.
Step 3: UTP => CTP. ATP + UTP + Ammonia <=> ADP + Orthophosphate + CTP (R00571, EC 6.3.4.2). Catalysed by CTP synthase: pyrG (G5S_0904). Alternatively: ATP + UTP + L-Glutamine + H2O <=> ADP + Orthophosphate + CTP + L-Glutamate (R00573, EC 6.3.4.2). Catalysed by CTP synthase: pyrG.
Step 4: CTP <=> CDP. ATP + CDP <=> ADP + CTP (R00570, EC 2.7.4.6). Catalysed by nucleoside-diphosphate kinase: ndk.

## Pyrimidine deoxyribonucleotide biosynthesis, UDP => dTTP (module M00938, partly present)
Step 1: UDP <=> dUDP. Reaction R02018 (nrdA, G5S_0052), as in step 7 of module M00053.
Step 2: dUDP <=> dUTP. Reaction R02331 (ndk), as in step 8 of module M00053.
Step 3: dUTP => dUMP. dUTP + H2O <=> dUMP + Diphosphate (R02100, EC 3.6.1.23). Catalysed by dUTP diphosphatase: dut (G5S_0685).
Step 4: dUMP => dTMP. Reaction R02101 or R06613. No gene is listed for this step.
Step 5: dTMP => dTDP. ATP + dTMP <=> ADP + dTDP (R02094, EC 2.7.4.9). Catalysed by dTMP kinase: tmk (G5S_0865).
Step 6: dTDP <=> dTTP. ATP + dTDP <=> ADP + dTTP (R02093, EC 2.7.4.6). Catalysed by nucleoside-diphosphate kinase: ndk.

## Adenine ribonucleotide degradation, AMP => Urate (module M00958, partly present)
Step 1: AMP => IMP. Reaction R00181. No gene is listed for this step.
Step 2: IMP => Inosine. IMP + H2O <=> Inosine + Orthophosphate (R01126, EC 3.1.3.5). Catalysed by 5'/3'-nucleotidase: surE (G5S_0880).
Step 3: From the substrate of step 1: AMP => Adenosine. AMP + H2O <=> Adenosine + Orthophosphate (R00183, EC 3.1.3.5). Catalysed by 5'/3'-nucleotidase: surE.
Step 4: Adenosine => Inosine. Adenosine + H2O <=> Inosine + Ammonia (R01560, EC 3.5.4.4). Catalysed by purine-nucleoside/S-methyl-5'-thioadenosine phosphorylase / adenosine deaminase: G5S_0763.
Step 5: Inosine <=> Hypoxanthine. Inosine + Orthophosphate <=> Hypoxanthine + alpha-D-Ribose 1-phosphate (R01863, EC 2.4.2.1). Catalysed by purine-nucleoside/S-methyl-5'-thioadenosine phosphorylase / adenosine deaminase: G5S_0763.
Step 6: Hypoxanthine => Xanthine. Reaction R01768 or R01769. No gene is listed for this step.
Step 7: Xanthine => Urate. Reaction R02103 or R02107. No gene is listed for this step.

## Adenine ribonucleotide biosynthesis, IMP => ADP,ATP (module M00049, partly present)
Step 1: IMP => N6-(1,2-Dicarboxyethyl)-AMP. Reaction R01135. No gene is listed for this step.
Step 2: N6-(1,2-Dicarboxyethyl)-AMP => AMP. Reaction R01083. No gene is listed for this step.
Step 3: AMP <=> ADP. ATP + AMP <=> 2 ADP (R00127, EC 2.7.4.3). Catalysed by adenylate kinase: G5S_0019, G5S_0898.
Step 4: ADP <=> ATP. ATP + NDP <=> ADP + Nucleoside triphosphate (R00331, EC 2.7.4.6). Catalysed by nucleoside-diphosphate kinase: ndk.

## Guanine ribonucleotide degradation, GMP => Urate (module M00959, partly present)
Step 1: GMP => Guanosine. GMP + H2O <=> Guanosine + Orthophosphate (R01227, EC 3.1.3.5). Catalysed by 5'/3'-nucleotidase: surE.
Step 2: Guanosine <=> Guanine. Guanosine + Orthophosphate <=> Guanine + alpha-D-Ribose 1-phosphate (R02147, EC 2.4.2.1). Catalysed by purine-nucleoside/S-methyl-5'-thioadenosine phosphorylase / adenosine deaminase: G5S_0763.
Step 3: Guanine => Xanthine. Reaction R01676. No gene is listed for this step.
Step 4: Xanthine => Urate. Reaction R02103 or R02107. No gene is listed for this step.

## Further reactions
* AMP => Adenine. AMP + H2O <=> Adenine + D-Ribose 5-phosphate (R00182, EC 3.2.2.4). Catalysed by AMP nucleosidase: G5S_0139.
* dGMP => Deoxyguanosine. dGMP + H2O <=> Deoxyguanosine + Orthophosphate (R01968, EC 3.1.3.5). Catalysed by 5'/3'-nucleotidase: surE.
* dGMP <=> dGDP. ATP + dGMP <=> ADP + dGDP (R02090, EC 2.7.4.8). Catalysed by guanylate kinase: gmk.
* UMP => Uridine. UMP + H2O <=> Uridine + Orthophosphate (R00963, EC 3.1.3.5). Catalysed by 5'/3'-nucleotidase: surE.
* CMP => Cytidine. CMP + H2O <=> Cytidine + Orthophosphate (R00511, EC 3.1.3.5). Catalysed by 5'/3'-nucleotidase: surE.
* CMP <=> CDP. ATP + CMP <=> ADP + CDP (R00512, EC 2.7.4.25). Catalysed by CMP/dCMP kinase: G5S_0492.
* dUMP => dUDP. ATP + dUMP <=> ADP + dUDP (R02098, EC 2.7.4.9). Catalysed by dTMP kinase: tmk.
* dUMP => Deoxyuridine. dUMP + H2O <=> Deoxyuridine + Orthophosphate (R02102, EC 3.1.3.5). Catalysed by 5'/3'-nucleotidase: surE.
* dCMP => Deoxycytidine. dCMP + H2O <=> Deoxycytidine + Orthophosphate (R01664, EC 3.1.3.5). Catalysed by 5'/3'-nucleotidase: surE.
* dCMP <=> dCDP. ATP + dCMP <=> ADP + dCDP (R01665, EC 2.7.4.25). Catalysed by CMP/dCMP kinase: G5S_0492.
* dCTP => dUTP. dCTP + H2O <=> dUTP + Ammonia (R02325, EC 3.5.4.13). Catalysed by dCTP deaminase: dcd (G5S_0747).
* dTMP => Thymidine. dTMP + H2O <=> Thymidine + Orthophosphate (R01569, EC 3.1.3.5). Catalysed by 5'/3'-nucleotidase: surE.
* dTTP => dTMP. dTTP + H2O <=> dTMP + Diphosphate (R11323, EC 3.6.1.-). Catalysed by nucleoside triphosphate pyrophosphatase: maf (G5S_0658).
* Adenosine <=> Adenine. Adenosine + Orthophosphate <=> Adenine + alpha-D-Ribose 1-phosphate (R01561, EC 2.4.2.1). Catalysed by purine-nucleoside/S-methyl-5'-thioadenosine phosphorylase / adenosine deaminase: G5S_0763.
* Xanthosine 5'-phosphate => Xanthosine. Xanthosine 5'-phosphate + H2O <=> Xanthosine + Orthophosphate (R02719, EC 3.1.3.5). Catalysed by 5'/3'-nucleotidase: surE.
* UTP => UMP. UTP + H2O <=> UMP + Diphosphate (R00662, EC 3.6.1.-). Catalysed by nucleoside triphosphate pyrophosphatase: maf.
* CTP => CMP. CTP + H2O <=> CMP + Diphosphate (R00515, EC 3.6.1.-). Catalysed by nucleoside triphosphate pyrophosphatase: maf.
* XTP => Xanthosine 5'-phosphate. XTP + H2O <=> Xanthosine 5'-phosphate + Diphosphate (R02720, EC 3.6.1.66). Catalysed by XTP/dITP diphosphohydrolase: G5S_0267.
* dIDP <=> dITP. ATP + dIDP <=> ADP + dITP (R03530, EC 2.7.4.6). Catalysed by nucleoside-diphosphate kinase: ndk.
* dITP => 2'-Deoxyinosine 5'-phosphate. dITP + H2O <=> 2'-Deoxyinosine 5'-phosphate + Diphosphate (R03531, EC 3.6.1.66). Catalysed by XTP/dITP diphosphohydrolase: G5S_0267.
* 2'-Deoxyinosine 5'-phosphate => Deoxyinosine. 2'-Deoxyinosine 5'-phosphate + H2O <=> Deoxyinosine + Orthophosphate (R12958, EC 3.1.3.5). Catalysed by 5'/3'-nucleotidase: surE.
* IDP <=> ITP. ATP + IDP <=> ADP + ITP (R00722, EC 2.7.4.6). Catalysed by nucleoside-diphosphate kinase: ndk.
* dAMP <=> dADP. ATP + dAMP <=> ADP + dADP (R01547, EC 2.7.4.3). Catalysed by adenylate kinase: G5S_0019, G5S_0898.
* dAMP => Deoxyadenosine. dAMP + H2O <=> Deoxyadenosine + Orthophosphate (R02088, EC 3.1.3.5). Catalysed by 5'/3'-nucleotidase: surE.

## Modules complete in this genome
* Guanine ribonucleotide biosynthesis, IMP => GDP,GTP (M00050)
* Pyrimidine ribonucleotide biosynthesis, UMP => UDP/UTP,CDP/CTP (M00052)
* Deoxyribonucleotide biosynthesis, ADP/GDP/CDP/UDP => dATP/dGTP/dCTP/dUTP (M00053)
